One subsystem of EMBL GEMs Trueperella pyogenes 331 TPYO, a genome-scale metabolic model of Trueperella pyogenes 331 TPYO: 3 reactions and 1 gene.
The model file names no subsystems; reactions are grouped by the subsystem or pathway that their identifiers have in BiGG, VMH, KEGG or MetaCyc, so a group may be only a fragment of its pathway.

1. DCTP deaminase, EC 3.5.4.13
   CTP + H+ + H2O -> Ammonium + UTP  (cytosol)
   Genes: WP_009408384.1

2. Pyrimidine-nucleoside phosphorylase (cytosine), EC 2.4.2.2
   Cytosine + Alpha-D-Ribose 1-phosphate -> Cytidine + Phosphate  (cytosol)

3. Uridine kinase (ITP:Uridine), EC 2.7.1.48
   ITP + Uridine -> H+ + IDP + UMP  (cytosol)

Subsystem: Pyrimidine metabolism